AGORA2 Blautia torques ERR1022304: genome-scale metabolic model of Blautia torques ERR1022304 (version 2.01)
AGORA2 reconstructs the metabolism of human-associated microbes: drafts from KBase/ModelSEED refined with the DEMETER pipeline (Heinken et al. 2023, PMID 36658342).

The model has 1047 reactions, 925 metabolites and 583 genes. Metabolites by compartment: cytosol 793, extracellular space 132.

Subsystems (reactions, genes):
- Glycerophospholipid metabolism: 155, 15
- Exchange/demand reaction: 144, 117
- Transport, extracellular: 130, 73
- Fatty acid synthesis: 92, 6
- Nucleotide interconversion: 37, 23
- Glycolysis/gluconeogenesis: 29, 31
- Cell wall biosynthesis: 28, 17
- Vitamin B12 metabolism: 25, 13
- Folate metabolism: 20, 16
- Valine, leucine, and isoleucine metabolism: 19, 11
- Pyruvate metabolism: 19, 19
- Peptide metabolism: 18, 2
- O-glycan degradation: 15, 0
- Methionine and cysteine metabolism: 14, 14
- Terpenoid backbone biosynthesis: 14, 11
- Arginine and proline metabolism: 13, 13
- Ubiquinone and other terpenoid-quinone biosynthesis: 13, 0
- NAD metabolism: 13, 8
- Pentose phosphate pathway: 13, 16
- Aminosugar metabolism: 12, 14
- Pyrimidine synthesis: 12, 23
- Purine synthesis: 11, 10
- CoA synthesis: 10, 8
- Histidine metabolism: 10, 10
- Phenylalanine metabolism: 10, 12
- Citric acid cycle: 10, 4
- Starch and sucrose metabolism: 9, 7
- Vitamin B2 metabolism: 9, 12
- Glycine, serine, alanine, and threonine metabolism: 9, 10
- Purine catabolism: 8, 5
- Tryptophan metabolism: 8, 7
- Pyrimidine catabolism: 8, 6
- Lysine metabolism: 7, 4
- Vitamin B6 metabolism: 7, 5
- Alanine and aspartate metabolism: 7, 13
- Reactions with no subsystem: 7, 11
- Urea cycle: 6, 4
- Wood-Ljungdahl Pathway: 6, 0
- Galactose metabolism: 6, 10
- Heme synthesis: 5, 3
- Glutamate metabolism: 5, 8
- Glutathione metabolism: 4, 2
- Cholesterol metabolism: 4, 3
- Fructose and mannose metabolism: 4, 3
- Unassigned: 4, 4
- Glyoxylate and dicarboxylate metabolism: 4, 5
- Pentose and glucuronate interconversions: 3, 0
- Plant polysaccharide degradation: 3, 2
- Nucleotide salvage pathway: 3, 2
- Propanoate metabolism: 3, 3
- Tyrosine metabolism: 3, 6
- Thiamine metabolism: 3, 5
- Fatty acid oxidation: 2, 3
- tRNA Charging: 2, 1
- Aminobenzoate degradation: 1, 1
- Beta-alanine metabolism: 1, 1
- Biotin metabolism: 1, 3
- Benzoate degradation: 1, 1
- Tetrahydrobiopterin metabolism: 1, 1
- Miscellaneous: 1, 0
- Inositol phosphate metabolism: 1, 1
- Squalene and cholesterol synthesis: 1, 1
- Oxidative phosphorylation: 1, 2
- Selenoamino acid metabolism: 1, 1
- ROS detoxification: 1, 1
- Sulfur metabolism: 1, 2